Transport, Inner Membrane in an organism or community that the file does not name (part 2 of 3)
Subsystem of SRR9220611.asm1 (Gibbons-Lab/2021_microbiome_course_data), a genome-scale metabolic model of an organism or community that the file does not name. It holds 399 reactions and 326 genes.
The model file names no subsystems; reactions are grouped by the subsystem or pathway that their identifiers have in BiGG, VMH, KEGG or MetaCyc, so a group may be only a fragment of its pathway.

- D-Glucosamine 6-phosphate [periplasm] + 2 Phosphate [cytosol] → D-Glucosamine 6-phosphate [cytosol] + 2 Phosphate [periplasm]. D-Glucosamine 6-phosphate transport via phosphate antiport (periplasm), encoded by k141_62_91. MetaNetX MNXR100032.
- D-Gluconate [periplasm] + H+ [periplasm] → D-Gluconate [cytosol] + H+ [cytosol]. D-gluconate transport via proton symport, reversible (periplasm), encoded by k141_22_123 or k141_22_98 or k141_79_80. Rhea 28831, 28832; MetaNetX MNXR100209.
- D-Glucarate [periplasm] + H+ [periplasm] → D-Glucarate [cytosol] + H+ [cytosol]. D-glucarate transport via proton symport, reversible (periplasm), encoded by k141_59_2 or k141_62_65 or k141_71_379 or k141_71_5. MetaNetX MNXR100221.
- D-Glucuronate [periplasm] + H+ [periplasm] → D-Glucuronate [cytosol] + H+ [cytosol]. D-glucuronate transport via proton symport, reversible (periplasm), encoded by k141_57_40 or k141_71_34 or (k141_71_191 and k141_71_193). Rhea 28955, 28956; MetaNetX MNXR100234.
- ATP [cytosol] + D-Glucose [periplasm] + H2O [cytosol] → ADP [cytosol] + D-Glucose [cytosol] + H+ [cytosol] + Phosphate [cytosol]. D-glucose transport via ABC system (periplasm) (EC 3.6.3.17), encoded by (k141_22_85 and k141_22_86) or (k141_59_102 and k141_59_103 and k141_59_104). MetaNetX MNXR100236.
- D-Glucose [periplasm] + H+ [periplasm] → D-Glucose [cytosol] + H+ [cytosol]. D-glucose transport in via proton symport (periplasm), encoded by k141_71_206. MetaNetX MNXR100238.
- ATP [cytosol] + L-Glutamine [periplasm] + H2O [cytosol] → ADP [cytosol] + L-Glutamine [cytosol] + H+ [cytosol] + Phosphate [cytosol]. L-glutamine transport via ABC system (periplasm) (EC 3.6.3.21), encoded by (k141_0_1 and k141_29_57) or (k141_23_81 and k141_23_82 and k141_23_83). Rhea 29895, 29896; MetaNetX MNXR100258.
- ATP [cytosol] + L-Glutamate [periplasm] + H2O [cytosol] → ADP [cytosol] + L-Glutamate [cytosol] + H+ [cytosol] + Phosphate [cytosol]. L-glutamate transport via ABC system (periplasm) (EC 3.6.3.21), encoded by (k141_0_1 and k141_0_2 and k141_0_3 and k141_0_4) or (k141_73_77 and k141_73_78 and k141_73_79 and k141_73_80). Rhea 29035, 29036; MetaNetX MNXR100299.
- 4-Aminobutanoate [cytosol] + L-Glutamate [periplasm] ⇌ 4-Aminobutanoate [periplasm] + L-Glutamate [cytosol]. 4-aminobutyrate/glutamate antiport (periplasm), encoded by k141_17_2. Rhea 28919, 28920; MetaNetX MNXR100276.
- 4-Aminobutanoate [periplasm] + H+ [periplasm] → 4-Aminobutanoate [cytosol] + H+ [cytosol]. 4-aminobutyrate transport in via proton symport (periplasm), encoded by k141_71_505. Rhea 28915, 28916; MetaNetX MNXR94994.
- L-Glutamate [periplasm] + H+ [periplasm] → L-Glutamate [cytosol] + H+ [cytosol]. L-glutamate transport via proton symport, reversible (periplasm), encoded by k141_52_88 or k141_71_191. MetaNetX MNXR100300.
- L-Glutamate [periplasm] + Sodium [periplasm] → L-Glutamate [cytosol] + Sodium [cytosol]. Na+/glutamate symport (periplasm), encoded by k141_71_191 or k141_83_22. Rhea 29031, 29032; MetaNetX MNXR100285.
- D-Glyceraldehyde [periplasm] ⇌ D-Glyceraldehyde [cytosol]. Glyceraldehyde facilitated diffusion (periplasm), encoded by k141_57_58. MetaNetX MNXR100311.
- ATP [cytosol] + Glycine betaine [periplasm] + H2O [cytosol] → ADP [cytosol] + Glycine betaine [cytosol] + H+ [cytosol] + Phosphate [cytosol]. Glycine betaine transport via ABC system (periplasm), encoded by (k141_59_122 and k141_59_123) or (k141_71_488 and k141_71_489) or (k141_59_121 and k141_59_122 and k141_59_123) or (k141_71_487 and k141_71_488 and k141_71_489) or (k141_59_120 and k141_59_121 and k141_59_122 and k141_59_123). Rhea 32783, 32784; MetaNetX MNXR100314.
- Glycine betaine [periplasm] + H+ [periplasm] → Glycine betaine [cytosol] + H+ [cytosol]. Glycine betaine transport via proton symport (periplasm), encoded by k141_29_171 or k141_52_53. MetaNetX MNXR100315.
- Glycine betaine [periplasm] + Sodium [periplasm] → Glycine betaine [cytosol] + Sodium [cytosol]. Betaine transport  sodium symport, encoded by k141_82_5.
- ATP [cytosol] + Glycerol 2-phosphate [periplasm] + H2O [cytosol] → ADP [cytosol] + Glycerol 2-phosphate [cytosol] + H+ [cytosol] + Phosphate [cytosol]. Sn-Glycerol 2-phosphate transport via ABC system (periplasm), encoded by k141_22_83 and k141_22_84 and k141_22_85 and k141_22_86. Rhea 34759, 34760; MetaNetX MNXR100318.
- ATP [cytosol] + Glycerol 3-phosphate [periplasm] + H2O [cytosol] → ADP [cytosol] + Glycerol 3-phosphate [cytosol] + H+ [cytosol] + Phosphate [cytosol]. Sn-Glycerol 3-phosphate transport via ABC system (periplasm) (EC 3.6.3.20), encoded by k141_22_83 and k141_22_84 and k141_22_85 and k141_22_86. Rhea 21668, 21669; MetaNetX MNXR100320.
- Glycerol 3-phosphate [periplasm] + Phosphate [cytosol] → Glycerol 3-phosphate [cytosol] + Phosphate [periplasm]. Glycerol-3-phosphate : phosphate antiporter (periplasm), encoded by k141_59_9. Rhea 29015, 29016; MetaNetX MNXR100321.
- (R)-Glycerate [periplasm] + H+ [periplasm] → (R)-Glycerate [cytosol] + H+ [cytosol]. D-glycerate transport via proton symport, reversible (periplasm), encoded by k141_71_379 or k141_71_5. MetaNetX MNXR100322.
- Glycolate [periplasm] + H+ [periplasm] → Glycolate [cytosol] + H+ [cytosol]. Glycolate transport via proton symport, reversible (periplasm), encoded by k141_71_154 or k141_83_89. Rhea 29411, 29412; MetaNetX MNXR100334.
- Glycolate [periplasm] + Sodium [periplasm] → Glycolate [cytosol] + Sodium [cytosol]. Glycolate transport via sodium symport (periplasm), encoded by k141_52_98. MetaNetX MNXR100335.
- Glycerol [cytosol] ⇌ Glycerol [periplasm]. Glycerol transport via channel (periplasm), encoded by k141_57_58 (can also be spontaneous). Rhea 29675, 29676; MetaNetX MNXR100343.
- Guanine [periplasm] + H+ [periplasm] → Guanine [cytosol] + H+ [cytosol]. Guanine transport in via proton symport (periplasm), encoded by k141_62_42 or k141_71_268 or k141_83_21 or k141_83_3. MetaNetX MNXR100466.
- Guanine [periplasm] ⇌ Guanine [cytosol]. Guanine transport via diffusion (periplasm), encoded by k141_52_101 or k141_71_271 or k141_83_21. MetaNetX MNXR100465.
- H2O [periplasm] ⇌ H2O [cytosol]. H2O transport via diffusion (periplasm), encoded by k141_23_8 (can also be spontaneous). Rhea 29667, 29668; MetaNetX MNXR98641.
- Hydrogen sulfide [cytosol] → Hydrogen sulfide [periplasm]. H2s transport (periplasm), spontaneous (no gene). MetaNetX MNXR100494.
- Hydrogen [periplasm] ⇌ Hydrogen [cytosol]. Hydrogen transport diffusion (periplasm), encoded by (k141_105_153 and k141_13_43) (can also be spontaneous). MetaNetX MNXR100495.
- 3 Hydroxy 4 acetylthiobutanoic acid [periplasm] ⇌ 3 Hydroxy 4 acetylthiobutanoic acid [cytosol]. S 3 Hydroxyacetylthio acid transport diffusion C40   periplasm, no gene assigned.
- 3-hydroxycinnamic acid [periplasm] + H+ [periplasm] → 3-hydroxycinnamic acid [cytosol] + H+ [cytosol]. 3-hydroxycinnamic acid transport via proton symport, reversible (periplasm), encoded by k141_108_136. MetaNetX MNXR100570.
- H+ [periplasm] + Hexanoate (n-C6:0) [periplasm] → H+ [cytosol] + Hexanoate (n-C6:0) [cytosol]. Hexanoate transport via proton symport, reversible (periplasm), encoded by k141_59_29. MetaNetX MNXR100622.
- ATP [cytosol] + H2O [cytosol] + L-Histidine [periplasm] → ADP [cytosol] + H+ [cytosol] + L-Histidine [cytosol] + Phosphate [cytosol]. L-histidine transport via ABC system (periplasm) (EC 3.6.3.21), encoded by (k141_22_80 and k141_22_81 and k141_22_82) or (k141_0_1 and k141_0_2 and k141_0_3 and k141_0_4) or (k141_105_127 and k141_105_128 and k141_105_129 and k141_105_130). Rhea 29891, 29892; MetaNetX MNXR100644.
- H+ [periplasm] + L-Histidine [periplasm] → H+ [cytosol] + L-Histidine [cytosol]. L-histidine reversible transport via proton symport (periplasm), encoded by k141_22_62 or k141_79_284. Rhea 37047, 37048; MetaNetX MNXR100645.
- H+ [periplasm] + L-Homoserine [cytosol] → H+ [cytosol] + L-Homoserine [periplasm]. L-homoserineserine efflux via proton symport, encoded by k141_23_79 or k141_51_25. Rhea 29003, 29004; MetaNetX MNXR100676.
- 3-(3-hydroxy-phenyl)propionate [periplasm] + H+ [periplasm] → 3-(3-hydroxy-phenyl)propionate [cytosol] + H+ [cytosol]. 3-(3-hydroxyphenyl)propionate transport via proton symport, reversible (periplasm), encoded by k141_108_136. Rhea 28907, 28908; MetaNetX MNXR100696.
- H+ [periplasm] + Hypoxanthine [periplasm] → H+ [cytosol] + Hypoxanthine [cytosol]. Hypoxanthine transport in via proton symport (periplasm), encoded by k141_62_42 or k141_83_3. MetaNetX MNXR100748.
- Hypoxanthine [periplasm] ⇌ Hypoxanthine [cytosol]. Hypoxanthine transport (periplasm), encoded by k141_52_101 or k141_71_271. MetaNetX MNXR100749.
- H+ [periplasm] + Isocitrate [periplasm] → H+ [cytosol] + Isocitrate [cytosol]. Isocitrate transport in via proton symport, encoded by k141_59_245. MetaNetX MNXR100787.
- H+ [periplasm] + L-Idonate [periplasm] → H+ [cytosol] + L-Idonate [cytosol]. L-idonate transport via proton symport, reversible (periplasm) (EC 3.6.3), encoded by k141_22_123. Rhea 29571, 29572; MetaNetX MNXR100803.
- H+ [periplasm] + Indole [periplasm] → H+ [cytosol] + Indole [cytosol]. Indole transport via proton symport, irreversible (periplasm), encoded by k141_108_32 or (k141_0_7 and k141_0_8) or (k141_0_7 and k141_108_32) or (k141_0_8 and k141_71_88) or (k141_108_32 and k141_22_5) or (k141_0_7 and k141_0_8 and k141_71_88). Rhea 29227, 29228; MetaNetX MNXR100835.
- H+ [periplasm] + Indole [periplasm] → H+ [cytosol] + Indole [cytosol]. Indole transport via proton symport, reversible (periplasm), encoded by k141_0_104. Rhea 29227, 29228; MetaNetX MNXR100835.
- Myo-Inositol [periplasm] + Sodium [periplasm] → Myo-Inositol [cytosol] + Sodium [cytosol]. Na+/myo-inositol symporter (periplasm), encoded by k141_62_76. MetaNetX MNXR100840.
- ATP [cytosol] + H2O [cytosol] + Isethionic acid [periplasm] → ADP [cytosol] + H+ [cytosol] + Isethionic acid [cytosol] + Phosphate [cytosol]. Isethionate transport via ABC system (periplasm), encoded by k141_108_127 or k141_13_72 or (k141_108_126 and k141_108_127) or (k141_13_72 and k141_13_75) or (k141_108_126 and k141_108_127 and k141_108_128) or (k141_13_72 and k141_13_74 and k141_13_75). MetaNetX MNXR100880.
- L-alanine-D-glutamate [periplasm] + H+ [periplasm] → L-alanine-D-glutamate [cytosol] + H+ [cytosol]. L-alanyl-D-glutamate transport in via proton symport (periplasm), encoded by k141_22_36 or k141_29_335 or k141_52_32 or k141_73_44. Rhea 35123, 35124; MetaNetX MNXR101004.
- L-alanine-L-glutamate [periplasm] + H+ [periplasm] → L-alanine-L-glutamate [cytosol] + H+ [cytosol]. L-alanyl-L-glutamate transport in via proton symport (periplasm), encoded by k141_22_36 or k141_29_335 or k141_52_32 or k141_73_44. Rhea 35131, 35132; MetaNetX MNXR101006.
- H+ [periplasm] + Lipoate [periplasm] → H+ [cytosol] + Lipoate [cytosol]. Lipoate transport via proton symport (periplasm), no gene assigned. MetaNetX MNXR101091.
- H+ [periplasm] + L-Lyxose [periplasm] → H+ [cytosol] + L-Lyxose [cytosol]. L-Lyxose transport via proton symport (periplasm), encoded by k141_57_38. MetaNetX MNXR101271.
- H+ [periplasm] + L-Lactate [periplasm] → H+ [cytosol] + L-Lactate [cytosol]. L-lactate reversible transport via proton symport (periplasm), encoded by k141_71_154 or k141_83_89. Rhea 29415, 29416; MetaNetX MNXR101277.
- 2 H+ [periplasm] + D-Malate [periplasm] → 2 H+ [cytosol] + D-Malate [cytosol]. D-Malate transport via proton symport (2 H) (periplasm), encoded by k141_83_165. Rhea 28715, 28716; MetaNetX MNXR101340.
- ATP [cytosol] + H2O [cytosol] + Maltohexaose [periplasm] → ADP [cytosol] + H+ [cytosol] + Maltohexaose [cytosol] + Phosphate [cytosol]. Maltohexaose transport via ABC system (periplasm), encoded by k141_52_130 and k141_52_131 and k141_52_132 and k141_52_133. MetaNetX MNXR101353.
- ATP [cytosol] + H2O [cytosol] + Maltopentaose [periplasm] → ADP [cytosol] + H+ [cytosol] + Maltopentaose [cytosol] + Phosphate [cytosol]. Maltopentaose transport via ABC system (periplasm), encoded by k141_52_130 and k141_52_131 and k141_52_132 and k141_52_133. MetaNetX MNXR101355.
- ATP [cytosol] + H2O [cytosol] + Maltotriose [periplasm] → ADP [cytosol] + H+ [cytosol] + Maltotriose [cytosol] + Phosphate [cytosol]. Maltotriose transport via ABC system (periplasm) (EC 3.6.3), encoded by k141_52_130 and k141_52_131 and k141_52_132 and k141_52_133. MetaNetX MNXR101358.
- ATP [cytosol] + H2O [cytosol] + Maltotetraose [periplasm] → ADP [cytosol] + H+ [cytosol] + Maltotetraose [cytosol] + Phosphate [cytosol]. Maltotetraose transport via ABC system (periplasm) (EC 3.6.3), encoded by k141_52_130 and k141_52_131 and k141_52_132 and k141_52_133. MetaNetX MNXR101360.
- ATP [cytosol] + H2O [cytosol] + Maltose [periplasm] → ADP [cytosol] + H+ [cytosol] + Maltose [cytosol] + Phosphate [cytosol]. Maltose transport via ABC system (periplasm) (EC 3.6.3.19), encoded by k141_52_130 and k141_52_131 and k141_52_132 and k141_52_133. Rhea 22132, 22133; MetaNetX MNXR101362.
- 2 H+ [periplasm] + L-Malate [periplasm] → 2 H+ [cytosol] + L-Malate [cytosol]. Malate transport via proton symport (2 H) (periplasm), encoded by k141_83_165. Rhea 29339, 29340; MetaNetX MNXR101370.
- 3 H+ [periplasm] + L-Malate [periplasm] → 3 H+ [cytosol] + L-Malate [cytosol]. Malate transport via proton symport (3 H) (periplasm), encoded by k141_52_25 or k141_52_40 or k141_84_4. MetaNetX MNXR101371.
- D-Mannose 6-phosphate [periplasm] + 2 Phosphate [cytosol] → D-Mannose 6-phosphate [cytosol] + 2 Phosphate [periplasm]. Mannose-6-phosphate transport via phosphate antiport (periplasm), encoded by k141_62_91. MetaNetX MNXR101384.
- Methanol [periplasm] ⇌ Methanol [cytosol]. Methanol reversible transport via diffusion (periplasm), spontaneous (no gene). Rhea 34871, 34872; MetaNetX MNXR101464.
- ATP [cytosol] + H2O [cytosol] + D-Methionine [periplasm] → ADP [cytosol] + H+ [cytosol] + D-Methionine [cytosol] + Phosphate [cytosol]. D-methionine transport via ABC system (periplasm), encoded by (k141_79_370 and k141_79_371) or (k141_79_369 and k141_79_370 and k141_79_371). Rhea 29767, 29768; MetaNetX MNXR101472.
- H+ [periplasm] + 1-O-methyl-Beta-D-glucuronate [periplasm] → H+ [cytosol] + 1-O-methyl-Beta-D-glucuronate [cytosol]. 1-O-methyl-Beta-D-glucuronate transport via proton symport (periplasm), encoded by k141_29_354.
- ATP [cytosol] + H2O [cytosol] + L-Methionine Sulfoxide [periplasm] → ADP [cytosol] + H+ [cytosol] + L-Methionine Sulfoxide [cytosol] + Phosphate [cytosol]. L-methionine S-oxide transport via ABC system (periplasm), no gene assigned. MetaNetX MNXR101482.
- ATP [cytosol] + H2O [cytosol] + L-methionine-R-sulfoxide [periplasm] → ADP [cytosol] + H+ [cytosol] + L-methionine-R-sulfoxide [cytosol] + Phosphate [cytosol]. L-methionine R-oxide transport via ABC system (periplasm), no gene assigned. MetaNetX MNXR138592.
- H+ [periplasm] + Magnesium [periplasm] → H+ [cytosol] + Magnesium [cytosol]. Magnesium transport in via proton symport (periplasm), encoded by k141_51_33. MetaNetX MNXR101553.
- H+ [periplasm] + S-Methyl-L-methionine [periplasm] → H+ [cytosol] + S-Methyl-L-methionine [cytosol]. S-methylmethionine permease (periplasm), encoded by k141_59_96. MetaNetX MNXR101658.
- ATP [cytosol] + H2O [cytosol] + Methanesulfonate [periplasm] → ADP [cytosol] + H+ [cytosol] + Methanesulfonate [cytosol] + Phosphate [cytosol]. Methanesulfonate transport via ABC system (periplasm), encoded by k141_108_127 or k141_13_72 or (k141_108_126 and k141_108_127) or (k141_13_72 and k141_13_75) or (k141_108_126 and k141_108_127 and k141_108_128) or (k141_13_72 and k141_13_74 and k141_13_75). MetaNetX MNXR101741.
- M-Xylene [periplasm] ⇌ M-Xylene [cytosol]. Passive diffusion, no gene assigned. MetaNetX MNXR101794.
- H+ [periplasm] + Nicotinate [periplasm] → H+ [cytosol] + Nicotinate [cytosol]. Nicotinic acid transport via proton symport  periplasm, encoded by k141_79_119. MetaNetX MNXR101858.
- H+ [periplasm] + Ammonium [cytosol] → H+ [cytosol] + Ammonium [periplasm]. Ammonia transport out via proton antiport, encoded by k141_97_21.
- NMN [periplasm] → NMN [cytosol]. NMN permease (periplasm), encoded by k141_18_2. Rhea 28482, 28483; MetaNetX MNXR101972.
- ATP [cytosol] + H2O [cytosol] + Nitrate [periplasm] → ADP [cytosol] + H+ [cytosol] + Nitrate [cytosol] + Phosphate [cytosol]. Nitrate transport via ABC system (periplasm) (EC 3.6.3.26), encoded by k141_13_75 or (k141_108_126 and k141_108_127) or (k141_108_127 and k141_13_74). Rhea 13181, 13182; MetaNetX MNXR101991.
- H+ [periplasm] + Nitrate [periplasm] → H+ [cytosol] + Nitrate [cytosol]. Nitrate transport in via proton symport (periplasm), encoded by k141_17_28. MetaNetX MNXR101993.
- 2 H+ [periplasm] + Oxaloacetate [periplasm] → 2 H+ [cytosol] + Oxaloacetate [cytosol]. Oxaloacetate transport via proton symport 2 H  periplasm, encoded by k141_83_165. MetaNetX MNXR102101.
- 2 H+ [periplasm] + Orotate [periplasm] → 2 H+ [cytosol] + Orotate [cytosol]. Orotate transport via proton symport (2 H) (periplasm), encoded by k141_83_165. Rhea 29347, 29348; MetaNetX MNXR102229.
- ATP [cytosol] + H2O [cytosol] + 1,2-didodecanoyl-sn-glycerol 3-phosphate [cytosol] → ADP [cytosol] + H+ [cytosol] + 1,2-didodecanoyl-sn-glycerol 3-phosphate [periplasm] + Phosphate [cytosol]. Phosphatidate transport via ABC system (n-C12:0, periplasm), encoded by k141_88_47. MetaNetX MNXR102304.
- ATP [cytosol] + H2O [cytosol] + 1,2-ditetradecanoyl-sn-glycerol 3-phosphate [cytosol] → ADP [cytosol] + H+ [cytosol] + 1,2-ditetradecanoyl-sn-glycerol 3-phosphate [periplasm] + Phosphate [cytosol]. Phosphatidate transport via ABC system (n-C14:0, periplasm), encoded by k141_88_47. MetaNetX MNXR102305.
- ATP [cytosol] + H2O [cytosol] + 1,2-ditetradec-7-enoyl-sn-glycerol 3-phosphate [cytosol] → ADP [cytosol] + H+ [cytosol] + 1,2-ditetradec-7-enoyl-sn-glycerol 3-phosphate [periplasm] + Phosphate [cytosol]. Phosphatidate transport via ABC system (n-C14:1, periplasm), encoded by k141_88_47. MetaNetX MNXR102306.
- ATP [cytosol] + H2O [cytosol] + 1,2-dihexadecanoyl-sn-glycerol 3-phosphate [cytosol] → ADP [cytosol] + H+ [cytosol] + 1,2-dihexadecanoyl-sn-glycerol 3-phosphate [periplasm] + Phosphate [cytosol]. Phosphatidate transport via ABC system (n-C16:0, periplasm), encoded by k141_88_47. MetaNetX MNXR102307.
- ATP [cytosol] + H2O [cytosol] + 1,2-dihexadec-9-enoyl-sn-glycerol 3-phosphate [cytosol] → ADP [cytosol] + H+ [cytosol] + 1,2-dihexadec-9-enoyl-sn-glycerol 3-phosphate [periplasm] + Phosphate [cytosol]. Phosphatidate transport via ABC system (n-C16:1, periplasm), encoded by k141_88_47. MetaNetX MNXR102308.
- ATP [cytosol] + H2O [cytosol] + 1,2-dioctadecanoyl-sn-glycerol 3-phosphate [cytosol] → ADP [cytosol] + H+ [cytosol] + 1,2-dioctadecanoyl-sn-glycerol 3-phosphate [periplasm] + Phosphate [cytosol]. Phosphatidate transport via ABC system (n-C18:0, periplasm), encoded by k141_88_47. MetaNetX MNXR102309.
- ATP [cytosol] + H2O [cytosol] + 1,2-dioctadec-11-enoyl-sn-glycerol 3-phosphate [cytosol] → ADP [cytosol] + H+ [cytosol] + 1,2-dioctadec-11-enoyl-sn-glycerol 3-phosphate [periplasm] + Phosphate [cytosol]. Phosphatidate transport via ABC system (n-C18:1, periplasm), encoded by k141_88_47. MetaNetX MNXR102310.
- Sodium [periplasm] + Phenylacetic acid [periplasm] ⇌ Sodium [cytosol] + Phenylacetic acid [cytosol]. Phenylacetic acid transport via sodium symport MSF, encoded by k141_52_98. MetaNetX MNXR102322.
- ATP [cytosol] + H2O [cytosol] + Phosphatidylethanolamine (didodecanoyl, n-C12:0) [cytosol] → ADP [cytosol] + H+ [cytosol] + Phosphatidylethanolamine (didodecanoyl, n-C12:0) [periplasm] + Phosphate [cytosol]. Phosphatidylethanolamine transport via ABC system (n-C12:0, periplasm), encoded by k141_88_47. MetaNetX MNXR102441.
- ATP [cytosol] + H2O [cytosol] + Phosphatidylethanolamine (ditetradecanoyl, n-C14:0) [cytosol] → ADP [cytosol] + H+ [cytosol] + Phosphatidylethanolamine (ditetradecanoyl, n-C14:0) [periplasm] + Phosphate [cytosol]. Phosphatidylethanolamine transport via ABC system (n-C14:0, periplasm), encoded by k141_88_47. MetaNetX MNXR102442.
- ATP [cytosol] + H2O [cytosol] + Phosphatidylethanolamine (ditetradec-7-enoyl, n-C14:1) [cytosol] → ADP [cytosol] + H+ [cytosol] + Phosphatidylethanolamine (ditetradec-7-enoyl, n-C14:1) [periplasm] + Phosphate [cytosol]. Phosphatidylethanolamine transport via ABC system (n-C14:1, periplasm), encoded by k141_88_47. MetaNetX MNXR102443.
- ATP [cytosol] + H2O [cytosol] + Phosphatidylethanolamine (dihexadecanoyl, n-C16:0) [cytosol] → ADP [cytosol] + H+ [cytosol] + Phosphatidylethanolamine (dihexadecanoyl, n-C16:0) [periplasm] + Phosphate [cytosol]. Phosphatidylethanolamine transport via ABC system (n-C16:0, periplasm), encoded by k141_88_47. MetaNetX MNXR102444.
- ATP [cytosol] + H2O [cytosol] + Phosphatidylethanolamine (dihexadec-9enoyl, n-C16:1) [cytosol] → ADP [cytosol] + H+ [cytosol] + Phosphatidylethanolamine (dihexadec-9enoyl, n-C16:1) [periplasm] + Phosphate [cytosol]. Phosphatidylethanolamine transport via ABC system (n-C16:1, periplasm), encoded by k141_88_47. MetaNetX MNXR102445.
- ATP [cytosol] + H2O [cytosol] + Phosphatidylethanolamine (dioctadecanoyl, n-C18:0) [cytosol] → ADP [cytosol] + H+ [cytosol] + Phosphatidylethanolamine (dioctadecanoyl, n-C18:0) [periplasm] + Phosphate [cytosol]. Phosphatidylethanolamine transport via ABC system (n-C18:0, periplasm), encoded by k141_88_47. MetaNetX MNXR102450.
- ATP [cytosol] + H2O [cytosol] + Phosphatidylethanolamine (dioctadec-11-enoyl, n-C18:1) [cytosol] → ADP [cytosol] + H+ [cytosol] + Phosphatidylethanolamine (dioctadec-11-enoyl, n-C18:1) [periplasm] + Phosphate [cytosol]. Phosphatidylethanolamine transport via ABC system (n-C18:1, periplasm), encoded by k141_88_47. MetaNetX MNXR102459.
- Phosphoenolpyruvate [periplasm] + Phosphate [cytosol] → Phosphoenolpyruvate [cytosol] + Phosphate [periplasm]. Phosphoenolpyruvate phosphate antiporter periplasm, encoded by k141_59_9. MetaNetX MNXR102490.
- N-Acetyl-D-glucosamine [periplasm] + Phosphoenolpyruvate [cytosol] → N-Acetyl-D-glucosamine 6-phosphate [cytosol] + Pyruvate [cytosol]. N-Acetyl-D-glucosamine transport via PEP:Pyr PTS  (periplasm), encoded by (k141_105_45 and k141_73_64) or (k141_105_43 and k141_105_45 and k141_81_75) or (k141_105_44 and k141_105_45 and k141_73_64) or (k141_105_43 and k141_105_44 and k141_105_45 and k141_81_75). MetaNetX MNXR95253.
- N-Acetyl-D-mannosamine [periplasm] + Phosphoenolpyruvate [cytosol] → N-Acetyl-D-mannosamine 6-phosphate [cytosol] + Pyruvate [cytosol]. N-acetyl-D-mannosamine transport via PTS  (periplasm), encoded by (k141_105_45 and k141_29_152 and k141_29_153 and k141_29_154) or (k141_105_44 and k141_105_45 and k141_29_152 and k141_29_153 and k141_29_154). MetaNetX MNXR95275.
- N-Acetylmuramate [periplasm] + Phosphoenolpyruvate [cytosol] → N-acetylmuramate 6-phosphate [cytosol] + Pyruvate [cytosol]. N-acetylmuramate transport via PEP:Pyr PTS (periplasm), encoded by (k141_105_43 and k141_105_44 and k141_105_45) or (k141_105_32 and k141_105_43 and k141_105_44 and k141_105_45). MetaNetX MNXR95278.
- Arbutin [periplasm] + Phosphoenolpyruvate [cytosol] → Arbutin 6-phosphate [cytosol] + Pyruvate [cytosol]. Arbutin transport via PEP:Pyr PTS (periplasm), encoded by (k141_105_44 and k141_105_45 and k141_71_455) or (k141_105_44 and k141_105_45 and k141_71_456). Rhea 34943, 34944; MetaNetX MNXR95932.
- L-Ascorbate [periplasm] + Phosphoenolpyruvate [cytosol] → L-ascorbate-6-phosphate [cytosol] + Pyruvate [cytosol]. L-ascorbate transport via PEP:Pyr PTS (periplasm), encoded by (k141_105_44 and k141_105_45 and k141_99_29 and k141_99_30) or (k141_105_44 and k141_105_45 and k141_99_28 and k141_99_29 and k141_99_30). MetaNetX MNXR138069.
- Cellobiose [extracellular space] + Phosphoenolpyruvate [cytosol] → 6-Phospho-beta-D-glucosyl-(1,4)-D-glucose [cytosol] + Pyruvate [cytosol]. Cellobiose transport via PEPPyr PTS, encoded by k141_105_44 or (k141_105_44 and k141_29_233) or (k141_105_44 and k141_105_45 and k141_71_456) or (k141_105_44 and k141_29_232 and k141_29_233) or (k141_105_44 and k141_29_232 and k141_29_234) or (k141_105_44 and k141_29_232 and k141_29_233 and k141_29_234) or (k141_105_44 and k141_105_45 and k141_29_232 and k141_29_233 and k141_29_234). MetaNetX MNXR96586.
- N,N'-diacetylchitobiose [periplasm] + Phosphoenolpyruvate [cytosol] → Diacetylchitobiose-6-phosphate [cytosol] + Pyruvate [cytosol]. Chitobiose transport via PEP:Pyr PTS (periplasm), encoded by k141_105_44 or (k141_105_44 and k141_105_45 and k141_29_232 and k141_29_233 and k141_29_234). MetaNetX MNXR138170.
- D-Fructose [periplasm] + Phosphoenolpyruvate [cytosol] → D-Fructose 6-phosphate [cytosol] + Pyruvate [cytosol]. Fructose transport via PEP:Pyr PTS (f6p generating) (periplasm), encoded by (k141_105_45 and k141_29_152 and k141_29_153 and k141_29_154) or (k141_105_44 and k141_105_45 and k141_29_152 and k141_29_153 and k141_29_154). MetaNetX MNXR99662.
- D-Fructose [periplasm] + Phosphoenolpyruvate [cytosol] → D-Fructose 1-phosphate [cytosol] + Pyruvate [cytosol]. D-fructose transport via PEP:Pyr PTS (periplasm), encoded by (k141_105_44 and k141_59_85) or (k141_105_45 and k141_59_83 and k141_59_85) or (k141_105_44 and k141_105_45 and k141_59_83 and k141_59_85). MetaNetX MNXR99661.
- Galactitol [periplasm] + Phosphoenolpyruvate [cytosol] → Galactitol 1-phosphate [cytosol] + Pyruvate [cytosol]. Galactitol transport via PEP:Pyr PTS (periplasm), encoded by (k141_105_44 and k141_105_45 and k141_59_160 and k141_59_161) or (k141_105_44 and k141_105_45 and k141_59_160 and k141_59_161 and k141_59_162). MetaNetX MNXR100018.
- D-Glucosamine [periplasm] + Phosphoenolpyruvate [cytosol] → D-Glucosamine 6-phosphate [cytosol] + Pyruvate [cytosol]. D-glucosamine transport via PEP:Pyr PTS (periplasm), encoded by (k141_105_45 and k141_29_152 and k141_29_153 and k141_29_154) or (k141_105_44 and k141_105_45 and k141_29_152 and k141_29_153 and k141_29_154). MetaNetX MNXR100034.
- D-Glucose [periplasm] + Phosphoenolpyruvate [cytosol] → D-Glucose 6-phosphate [cytosol] + Pyruvate [cytosol]. D-glucose transport via PEP:Pyr PTS (periplasm), encoded by (k141_105_43 and k141_105_45) or (k141_105_43 and k141_105_44 and k141_105_45) or (k141_105_43 and k141_105_45 and k141_81_75) or (k141_105_43 and k141_105_44 and k141_105_45 and k141_29_349) or (k141_105_43 and k141_105_44 and k141_105_45 and k141_81_75) or (k141_105_45 and k141_29_152 and k141_29_153 and k141_29_154) or (k141_105_44 and k141_105_45 and k141_29_152 and k141_29_153 and k141_29_154). MetaNetX MNXR100237.
- Maltose [periplasm] + Phosphoenolpyruvate [cytosol] → Maltose 6'-phosphate [cytosol] + Pyruvate [cytosol]. Maltose transport via PEP:Pyr PTS (periplasm), encoded by (k141_105_43 and k141_105_45) or (k141_105_43 and k141_105_44 and k141_105_45) or (k141_105_43 and k141_105_44 and k141_105_45 and k141_29_349). MetaNetX MNXR101363.
- 2(alpha-D-Mannosyl)-D-glycerate [periplasm] + Phosphoenolpyruvate [cytosol] → 2(alpha-D-Mannosyl-6-phosphate)-D-glycerate [cytosol] + Pyruvate [cytosol]. 2-O-alpha-mannosyl-D-glycerate transport via PEP:Pyr PTS (periplasm), encoded by k141_105_44 and k141_105_45 and k141_59_85. MetaNetX MNXR101394.
- D-Mannose [periplasm] + Phosphoenolpyruvate [cytosol] → D-Mannose 6-phosphate [cytosol] + Pyruvate [cytosol]. D-mannose transport via PEP:Pyr PTS (periplasm), encoded by (k141_105_45 and k141_29_152 and k141_29_153 and k141_29_154) or (k141_105_44 and k141_105_45 and k141_29_152 and k141_29_153 and k141_29_154). MetaNetX MNXR101401.
- D-Mannitol [periplasm] + Phosphoenolpyruvate [cytosol] → D-Mannitol 1-phosphate [cytosol] + Pyruvate [cytosol]. Mannitol transport via PEP:Pyr PTS (periplasm), encoded by (k141_105_45 and k141_83_96) or (k141_105_44 and k141_105_45 and k141_83_96) or (k141_105_44 and k141_105_45 and k141_71_215 and k141_71_216) or (k141_105_44 and k141_105_45 and k141_71_467 and k141_71_468 and k141_71_469). MetaNetX MNXR101677.
- Phosphoenolpyruvate [cytosol] + D-Sorbitol [periplasm] → Pyruvate [cytosol] + D-Sorbitol 6-phosphate [cytosol]. D-sorbitol transport via PEP:Pyr PTS (periplasm), encoded by k141_105_44 and k141_105_45 and k141_71_467 and k141_71_468 and k141_71_469. MetaNetX MNXR104290.
- Phosphoenolpyruvate [cytosol] + Sucrose [periplasm] → Pyruvate [cytosol] + Sucrose 6-phosphate [cytosol]. Sucrose transport via PEP:Pyr  (periplasm), encoded by k141_79_10 or (k141_105_43 and k141_105_44 and k141_105_45) or (k141_105_32 and k141_105_43 and k141_105_44 and k141_105_45). MetaNetX MNXR104643.
- Phosphoenolpyruvate [cytosol] + D-Tagatose [periplasm] → Pyruvate [cytosol] + D-Tagatose-1-phosphate [cytosol]. D Tagatose transport via PEPPyr PTS periplasm, encoded by k141_105_44 and k141_59_83 and k141_59_85. MetaNetX MNXR104711.
- Phosphoenolpyruvate [cytosol] + Trehalose [periplasm] → Pyruvate [cytosol] + Alpha,alpha'-Trehalose 6-phosphate [cytosol]. Trehalose transport via PEP:Pyr PTS (periplasm) (EC 2.7.1.69), encoded by k141_62_73 or (k141_105_43 and k141_105_44 and k141_105_45) or (k141_105_43 and k141_105_45 and k141_79_10) or (k141_105_43 and k141_105_44 and k141_105_45 and k141_79_10). MetaNetX MNXR104931.
- ATP [cytosol] + H2O [cytosol] + Phosphatidylglycerol (didodecanoyl, n-C12:0) [cytosol] → ADP [cytosol] + H+ [cytosol] + Phosphatidylglycerol (didodecanoyl, n-C12:0) [periplasm] + Phosphate [cytosol]. Phosphatidylglycerol transport via ABC system (n-C12:0, periplasm), encoded by k141_88_47. MetaNetX MNXR102516.
- ATP [cytosol] + H2O [cytosol] + Phosphatidylglycerol (ditetradecanoyl, n-C14:0) [cytosol] → ADP [cytosol] + H+ [cytosol] + Phosphatidylglycerol (ditetradecanoyl, n-C14:0) [periplasm] + Phosphate [cytosol]. Phosphatidylglycerol transport via ABC system (n-C14:0, periplasm), encoded by k141_88_47. MetaNetX MNXR102517.
- ATP [cytosol] + H2O [cytosol] + Phosphatidylglycerol (ditetradec-7-enoyl, n-C14:1) [cytosol] → ADP [cytosol] + H+ [cytosol] + Phosphatidylglycerol (ditetradec-7-enoyl, n-C14:1) [periplasm] + Phosphate [cytosol]. Phosphatidylglycerol transport via ABC system (n-C14:1, periplasm), encoded by k141_88_47. MetaNetX MNXR102518.
- ATP [cytosol] + H2O [cytosol] + Phosphatidylglycerol (dihexadecanoyl, n-C16:0) [cytosol] → ADP [cytosol] + H+ [cytosol] + Phosphatidylglycerol (dihexadecanoyl, n-C16:0) [periplasm] + Phosphate [cytosol]. Phosphatidylglycerol transport via ABC system (n-C16:0, periplasm), encoded by k141_88_47. MetaNetX MNXR102519.
- ATP [cytosol] + H2O [cytosol] + Phosphatidylglycerol (dihexadec-9-enoyl, n-C16:1) [cytosol] → ADP [cytosol] + H+ [cytosol] + Phosphatidylglycerol (dihexadec-9-enoyl, n-C16:1) [periplasm] + Phosphate [cytosol]. Phosphatidylglycerol transport via ABC system (n-C16:1, periplasm), encoded by k141_88_47. MetaNetX MNXR102520.
- ATP [cytosol] + H2O [cytosol] + Phosphatidylglycerol (dioctadecanoyl, n-C18:0) [cytosol] → ADP [cytosol] + H+ [cytosol] + Phosphatidylglycerol (dioctadecanoyl, n-C18:0) [periplasm] + Phosphate [cytosol]. Phosphatidylglycerol transport via ABC system (n-C18:0, periplasm), encoded by k141_88_47. MetaNetX MNXR102521.
- ATP [cytosol] + H2O [cytosol] + Phosphatidylglycerol (dioctadec-11-enoyl, n-C18:1) [cytosol] → ADP [cytosol] + H+ [cytosol] + Phosphatidylglycerol (dioctadec-11-enoyl, n-C18:1) [periplasm] + Phosphate [cytosol]. Phosphatidylglycerol transport via ABC system (n-C18:1, periplasm), encoded by k141_88_47. MetaNetX MNXR102524.
- ATP [cytosol] + H2O [cytosol] + Phosphatidylglycerophosphate (didodecanoyl, n-C12:0) [cytosol] → ADP [cytosol] + H+ [cytosol] + Phosphatidylglycerophosphate (didodecanoyl, n-C12:0) [periplasm] + Phosphate [cytosol]. Phosphatidylglycerophosphate transport via ABC system (n-C12:0, periplasm), encoded by k141_88_47. MetaNetX MNXR102550.
- ATP [cytosol] + H2O [cytosol] + Phosphatidylglycerophosphate (ditetradecanoyl, n-C14:0) [cytosol] → ADP [cytosol] + H+ [cytosol] + Phosphatidylglycerophosphate (ditetradecanoyl, n-C14:0) [periplasm] + Phosphate [cytosol]. Phosphatidylglycerophosphate transport via ABC system (n-C14:0, periplasm), encoded by k141_88_47. MetaNetX MNXR102551.
- ATP [cytosol] + H2O [cytosol] + Phosphatidylglycerophosphate (ditetradec-7-enoyl, n-C14:1) [cytosol] → ADP [cytosol] + H+ [cytosol] + Phosphatidylglycerophosphate (ditetradec-7-enoyl, n-C14:1) [periplasm] + Phosphate [cytosol]. Phosphatidylglycerophosphate transport via ABC system (n-C14:1, periplasm), encoded by k141_88_47. MetaNetX MNXR102552.